GCA_040096145.1 (dienerlab/2026_strain_course): 3,8-divinyl-chlorophyllide a biosynthesis I (aerobic, light-dependent)
Organism: an organism or community that the file does not name
7 reactions and 3 genes.

1. Uroporphyrinogen-III carboxy-lyase, EC 4.1.1.37
   4 H+ + UroporphyrinogenIII → 4 CO2 + CoproporphyrinogenIII  (cytosol)
   Genes: JBBMFH010000040_1_21
   KEGG R03197; MetaNetX MNXR105140

2. Coproporphyrinogen:oxygen oxidoreductase(decarboxylating), EC 1.3.3.3
   2 H+ + O2 + CoproporphyrinogenIII → 2 H2O + 2 CO2 + ProtoporphyrinogenIX  (cytosol)
   Genes: JBBMFH010000025_1_38
   KEGG R03220; MetaNetX MNXR96880

3. Protoporphyrinogen-IX:oxygen oxidoreductase, EC 1.3.3.4
   3 O2 + 2 ProtoporphyrinogenIX → 6 H2O + 2 Protoporphyrin  (cytosol)
   Genes: JBBMFH010000024_1_1

4. protoporphyrinogen oxidase (aerobic), EC 1.3.3.4
   1.5 O2 + ProtoporphyrinogenIX → 3 H2O + Protoporphyrin  (cytosol)
   Genes: JBBMFH010000024_1_1

5. protoporphyrinogen oxidase (anaerobic), EC 1.3.3.4
   3 Fumarate + ProtoporphyrinogenIX → Protoporphyrin + 3 Succinate  (cytosol)
   Genes: JBBMFH010000024_1_1

6. coproporphyrinogen oxidase, EC 1.3.3.3
   2 H+ + 2 O2 + CoproporphyrinogenIII → 2 CO2 + 2 H2O2 + ProtoporphyrinogenIX  (cytosol)
   Genes: JBBMFH010000025_1_38

7. Uroporphyrinogen I carboxy-lyase, EC 4.1.1.37
   4 H+ + UroporphyrinogenI → 4 CO2 + CoproporphyrinogenI  (cytosol)
   Genes: JBBMFH010000040_1_21
   KEGG R04972; MetaNetX MNXR105141